Arginine and proline metabolism - Bacteroides fragilis 638R
KEGG pathway bfg00330
Organism: Bacteroides fragilis 638R (Prokaryotes > Bacteria > Bacteroidota > Bacteroides)
The steps and any description are KEGG's general ones. This genome's genes are matched to them by orthology.
Class: Metabolism > Amino acid metabolism

Proline biosynthesis, glutamate => proline (module M00015, complete in this genome):
(1) L-Glutamate => L-Glutamyl 5-phosphate. ATP + L-Glutamate <=> ADP + L-Glutamyl 5-phosphate (R00239, EC 2.7.2.11). Catalysed by glutamate 5-kinase: proB (BF638R_0508).
(2) L-Glutamyl 5-phosphate => L-Glutamate 5-semialdehyde. L-Glutamate 5-semialdehyde + Orthophosphate + NADP+ <=> L-Glutamyl 5-phosphate + NADPH + H+ (R03313, EC 1.2.1.41). Catalysed by glutamate-5-semialdehyde dehydrogenase: proA (BF638R_0507).
(3) L-Glutamate 5-semialdehyde <=> (S)-1-Pyrroline-5-carboxylate. L-Glutamate 5-semialdehyde <=> (S)-1-Pyrroline-5-carboxylate + H2O (R03314). Non-enzymatic.
(4) (S)-1-Pyrroline-5-carboxylate <=> L-Proline. L-Proline + NADP+ <=> (S)-1-Pyrroline-5-carboxylate + NADPH + H+ (R01251, EC 1.5.1.2). Catalysed by pyrroline-5-carboxylate reductase: proC (BF638R_0527).

Further reactions:
- L-Arginine => Agmatine. L-Arginine <=> Agmatine + CO2 (R00566, EC 4.1.1.19). Catalysed by arginine decarboxylase: BF638R_0188.
- (S)-1-Pyrroline-5-carboxylate <=> L-Proline. L-Proline + NAD+ <=> (S)-1-Pyrroline-5-carboxylate + NADH + H+ (R01248, EC 1.5.1.2). Catalysed by pyrroline-5-carboxylate reductase: proC.
- N-Carbamoylputrescine => Putrescine. N-Carbamoylputrescine + H2O <=> Putrescine + CO2 + Ammonia (R01152, EC 3.5.1.53). Catalysed by N-carbamoylputrescine amidase: BF638R_2424.
- Putrescine => N-Acetylputrescine. Acetyl-CoA + Putrescine <=> CoA + N-Acetylputrescine (R01154, EC 2.3.1.57). Catalysed by diamine N-acetyltransferase: BF638R_2178.
- Carboxyspermidine => Spermidine. Carboxyspermidine <=> Spermidine + CO2 (R09081, EC 4.1.1.96). Catalysed by carboxynorspermidine decarboxylase: BF638R_2542.
- Creatinine <=> Creatine. Creatinine + H2O <=> Creatine (R01884, EC 3.5.2.10). Catalysed by creatinine amidohydrolase: BF638R_1847.
- L-1-Pyrroline-3-hydroxy-5-carboxylate => Hydroxyproline. Hydroxyproline + NAD+ <=> L-1-Pyrroline-3-hydroxy-5-carboxylate + NADH + H+ (R03291, EC 1.5.1.2). Catalysed by pyrroline-5-carboxylate reductase: proC.
- L-1-Pyrroline-3-hydroxy-5-carboxylate => Hydroxyproline. Hydroxyproline + NADP+ <=> L-1-Pyrroline-3-hydroxy-5-carboxylate + NADPH + H+ (R03293, EC 1.5.1.2). Catalysed by pyrroline-5-carboxylate reductase: proC.
- L-erythro-4-Hydroxyglutamate => (4R)-4-Hydroxy-2-oxoglutarate. L-erythro-4-Hydroxyglutamate + 2-Oxoglutarate <=> (4R)-4-Hydroxy-2-oxoglutarate + L-Glutamate (R05052, EC 2.6.1.1). Catalysed by aspartate aminotransferase: aspC (BF638R_0594), BF638R_1601.
- Carboxynorspermidine => Norspermidine. Carboxynorspermidine <=> Norspermidine + CO2 (R09082, EC 4.1.1.96). Catalysed by carboxynorspermidine decarboxylase: BF638R_2542.

Modules complete in this genome:
- Proline biosynthesis, glutamate => proline (M00015)
